Methionine and cysteine metabolism in Escherichia coli DEC2D
Subsystem of AGORA2 Escherichia coli DEC2D, a genome-scale metabolic model of Escherichia coli DEC2D, version 2.01. It holds 30 reactions and 42 genes.

reaction | equation | compartment | EC | gene rule | PMID
homoserine O-succinyltransferase | L-homoserine + Succinyl-CoA -> CoA + O-Succinyl-L-homoserine | cytosol | 2.3.1.46 | 868141.3.2290.peg | -
O-succinylhomoserine lyase reversible | L-cysteine + O-Succinyl-L-homoserine <-> L-cystathionine + H+ + Succinate | cytosol | 4.2.99.9 | BE94_RS01980 or WP_000197205.1 | -
cystathionine b-lyase | L-cystathionine + H2O -> L-homocysteine + Ammonium + Pyruvate | cytosol | 4.4.1.8 | 868141.3.3667_18.peg | -
Adenosylhomocysteinase | S-Adenosyl-L-homocysteine + H2O <-> Adenosine + L-homocysteine | cytosol | 3.3.1.1 | BE94_RS02530 or WP_000891621.1 | -
Cystathionine Beta-Synthase | L-homocysteine + L-serine -> L-cystathionine + H2O | cytosol | 4.2.1.22 | 868141.3.2974_5.peg or 868141.3.2980_7.peg | -
Methionine Synthase | 5-Methyltetrahydrofolate + L-homocysteine -> H+ + L-methionine + 5,6,7,8-Tetrahydrofolate | cytosol | 2.1.1.13 | 868141.3.2295.peg | -
Methionine Adenosyltransferase | ATP + H2O + L-methionine -> S-Adenosyl-L-methionine + phosphate + Diphosphate | cytosol | 2.5.1.6 | BE94_RS07395 | -
Methyltransferase | 5 Methyltetrahydropteroyltri L glutamate + S-Adenosyl-L-homocysteine + H+ <-> S-Adenosyl-L-methionine + Tetrahydropteroyltri L glutamate | cytosol | 2.1.1.- | BE94_RS02605 or WP_000153938.1 | -
S-adenosyl-L-methionine:(S)-coclaurine-N-methyltransferase | S-Adenosyl-L-methionine + (S)-Coclaurine <-> S-Adenosyl-L-homocysteine + H+ + (S)-N-Methylcoclaurine | cytosol | - | WP_001286539.1 or BE94_RS14940 | -
S-adenosylhomocysteine nucleosidase reversible | S-Adenosyl-L-homocysteine + H2O <-> Adenine + S-Ribosyl-L-homocysteine | cytosol | 3.2.2.9 | BE94_RS21380 and BE94_RS21380 | -
S-ribosylhomocysteine cleavage enzyme | S-Ribosyl-L-homocysteine -> 4,5-dihydroxy-2,3-pentanedione + L-homocysteine | cytosol | 4.4.1.21 | WP_001130202.1 or BE94_RS08610 | -
5 methyltetrahydropteroyltriglutamate homocysteine S methyltransferase | 5 Methyltetrahydropteroyltri L glutamate + L-homocysteine -> L-methionine + Tetrahydropteroyltri L glutamate | cytosol | 2.1.1.14 | 868141.3.4551_18.peg | -
methionine g lyase | H2O + L-methionine -> 2-Oxobutanoate + Methanethiol + Ammonium | cytosol | 4.4.1.11 | BE94_RS13180 | -
O-succinylhomoserine lyase (elimination), reversible | H2O + O-Succinyl-L-homoserine <-> 2-Oxobutanoate + H+ + Ammonium + Succinate | cytosol | 4.2.99.9 | BE94_RS01980 or WP_000197205.1 | -
L-methionine methanethiol-lyase | L-methionine <-> 2-Aminobut-2-enoate + Methanethiol | cytosol | - | BE94_RS13180 | -
L-methionine-S-oxide reductase, reversible | L-Methionine Sulfoxide + Reduced thioredoxin <-> H2O + L-methionine + Oxidized thioredoxin | cytosol | 1.8.4.13, 1.8.4.14 | BE94_RS00370 | -
cysteine synthase (Thiosulfate) | O-Acetyl-L-serine + Reduced thioredoxin + thiosulfate(2-) <-> Acetate + L-cysteine + H+ + Sulfite + Oxidized thioredoxin | cytosol | 2.5.1.47 | BE94_RS09825 | -
Cysteine Desulfhydrase | L-cysteine + H2O -> Hydrogen sulfide + Ammonium + Pyruvate | cytosol | 4.4.1.1 | WP_001339999.1 or BE94_RS06765 | -
cysteine synthase | O-Acetyl-L-serine + Hydrogen sulfide -> Acetate + L-cysteine + H+ | cytosol | 2.5.1.47 | 868141.3.2974_5.peg or 868141.3.2980_7.peg | -
Cysteine Transaminase | 2-Oxoglutarate + L-cysteine <-> L-glutamate + 3-mercaptopyruvate | cytosol | 2.6.1.1, 2.6.1.3 | WP_000612044.1 | -
2-keto-4-methylthiobutyrate transamination | 2-keto-4-methylthiobutyrate + L-glutamate -> 2-Oxoglutarate + L-methionine | cytosol | 2.6.1.5, 2.6.1.57 | BE94_RS19575 | -
3-Mercaptopyruvate:Cyanide Sulfurtransferase | 3-mercaptopyruvate + Sulfite -> Pyruvate + thiosulfate(2-) | cytosol | 2.8.1.2 | BE94_RS18620 or WP_000951213.1 | -
3-sulfolactate bisulfite-lyase | 3-Sulfolactate <-> H+ + Pyruvate + Sulfite | cytosol | - | WP_001237796.1 or BE94_RS14495 | -
3-Mercaptolactate:NAD+ Oxidoreductase | 3-Mercaptolactate + NAD+ <-> H+ + 3-mercaptopyruvate + NADH | cytosol | 1.1.1.27 | BE94_RS03940 | -
3-Mercaptopyruvate Sulfurtransferase | hydrogen cyanide + 3-mercaptopyruvate -> H+ + Pyruvate + thiocyanate | cytosol | 2.8.1.2 | WP_000951213.1 or BE94_RS18620 | -
O-Acetyl-L-homoserine succinate-lyase (adding cysteine) | O-Acetyl-L-homoserine + L-cysteine -> Acetate + L-cystathionine + H+ | cytosol | 2.5.1.48 | 868141.3.4682.peg | -
S-adenosyl-L-methionine:S-adenosyl-L-methionine 3-amino-3-carboxypropyltransferase | 3 S-Adenosyl-L-methionine <-> 3 5-Methylthioadenosine + 4 H+ + Nicotianamine | cytosol | - | BE94_RS09825 | -
RE3009C | Phosphoadenosine phosphosulfate + Reduced thioredoxin -> 2 H+ + adenosine 3,5-bismonophosphate(4-) + Sulfite + Oxidized thioredoxin | cytosol | - | (unknown gene and BE94_RS08235) or (WP_000526467.1 or WP_000213028.1 or WP_000534669.1) | -
Serine acetyltransferase (EC 2.3.1.30) | Acetyl-CoA + L-serine -> O-Acetyl-L-serine + CoA | cytosol | 2.3.1.30 | 868141.3.4273_1.peg or 868141.3.598_4.peg | -
L-Serine Ammonia-Lyase Ec:4.3.1.17 | L-serine -> Ammonium + Pyruvate | cytosol | 4.3.1.17 | WP_000624298.1 or WP_000622137.1 or ((BE94_RS08040 or BE94_RS06210 or BE94_RS13700) and (BE94_RS13700 or BE94_RS06210 or BE94_RS08040)) | -

Genes: BE94_RS02605, WP_000153938.1, BE94_RS02530, WP_000891621.1, BE94_RS21380, WP_001286539.1, BE94_RS14940, BE94_RS09825, WP_001339999.1, BE94_RS06765, 868141.3.2974_5.peg, 868141.3.2980_7.peg, WP_000612044.1, 868141.3.3667_18.peg, BE94_RS18620, WP_000951213.1, 868141.3.2290.peg, BE94_RS03940, BE94_RS07395, 868141.3.4682.peg, BE94_RS13180, 868141.3.2295.peg, BE94_RS00370, 868141.3.4551_18.peg, BE94_RS08235, WP_000526467.1, WP_000213028.1, WP_000534669.1, WP_001130202.1, BE94_RS08610, 868141.3.4273_1.peg, 868141.3.598_4.peg, BE94_RS01980, WP_000197205.1, WP_001237796.1, BE94_RS14495, BE94_RS19575, WP_000624298.1, WP_000622137.1, BE94_RS08040, BE94_RS06210, BE94_RS13700